One subsystem of GCA_001729785.1 (dienerlab/2026_strain_course), a genome-scale metabolic model of an organism or community that the file does not name: 4 reactions and 5 genes.

1. L-Glutamate:ammonia ligase (ADP-forming), EC 6.3.1.2
   NH3 + ATP + L-Glutamate -> Phosphate + H+ + ADP + L-Glutamine  (cytosol)
   Genes: CP017183_1_4264

2. L-Aspartate ammonia-lyase, EC 4.3.1.1
   L-Aspartate -> NH3 + Fumarate  (cytosol)
   Genes: CP017183_1_2768 or CP017183_1_1736 or CP017183_1_1932 or CP017183_1_362

3. glutamine synthetase, putative, EC 6.3.1.2
   NH3 + ATP + Undecaprenyl-diphospho-N-acetylmuramoyl-(N-acetylglucosamine)-L-alanyl-D-glutamyl-L-lysyl-D-alanyl-D-alanine -> Phosphate + H+ + ADP + Undecaprenyl-diphospho-N-acetylmuramoyl-(N-acetylglucosamine)-L-alanyl-D-glutaminyl-L-lysyl-D-alanyl-D-alanine  (cytosol)
   Genes: CP017183_1_4264

4. glutamine synthetase, putative, EC 6.3.1.2
   NH3 + ATP + Undecaprenyl-diphospho-N-acetylmuramoyl--N-acetylglucosamine-L-ala-D-glu-meso-2-6-diaminopimeloyl-D-ala-D-ala -> Phosphate + H+ + ADP + Undecaprenyl-diphospho-N-acetylmuramoyl-(N-acetylglucosamine)-L-alanyl-D-glutaminyl-meso-2,6-diaminopimeloyl-D-alanyl-D-alanine  (cytosol)
   Genes: CP017183_1_4264

Genes: CP017183_1_4264, CP017183_1_2768, CP017183_1_1736, CP017183_1_1932, CP017183_1_362

Subsystem: L-aspartate degradation III (anaerobic)